# Pentose and glucuronate interconversions - Saccharolobus islandicus Y.G.57.14
KEGG pathway siy00040
Organism: Saccharolobus islandicus Y.G.57.14 (Prokaryotes > Archaea > Thermoproteota > Saccharolobus)
Derived from the reference map by orthology, which does not show that the pathway is active here.
Class: Metabolism > Carbohydrate metabolism

Reactions:
  beta-D-Glucuronoside => D-Glucuronate. H2O + beta-D-Glucuronoside <=> D-Glucuronate + Alcohol (R01478, EC 3.2.1.31). Catalysed by beta-glucuronidase: YG5714_2459.
  Xylitol <=> D-Xylulose. Xylitol + NAD+ <=> D-Xylulose + NADH + H+ (R01896, EC 1.1.1.14). Catalysed by L-iditol 2-dehydrogenase: YG5714_0792, YG5714_2257.
  2-Dehydro-3-deoxy-D-xylonate => 2,5-Dioxopentanoate. 2-Dehydro-3-deoxy-D-xylonate <=> 2,5-Dioxopentanoate + H2O (R09186, EC 4.2.1.141). Catalysed by 2-dehydro-3-deoxy-D-arabinonate dehydratase: YG5714_2378.
  2,5-Dioxopentanoate => 2-Oxoglutarate. 2,5-Dioxopentanoate + NADP+ + H2O <=> 2-Oxoglutarate + NADPH + H+ (R00264, EC 1.2.1.26). Catalysed by 2,5-dioxopentanoate dehydrogenase: YG5714_2379.
  L-Ribulose 5-phosphate <=> L-Xylulose 5-phosphate (R03244, EC 5.1.3.22). Catalysed by L-ribulose-5-phosphate 3-epimerase: YG5714_2462.

Compounds on the reference map, across all species:
Pyruvate; 2-Oxoglutarate; UDP-glucose; D-Glucose 1-phosphate; Glycerone phosphate; Glycerol; UDP-glucuronate; D-Xylose; D-Glucuronate; D-Ribulose 5-phosphate; 2-Dehydro-3-deoxy-D-gluconate; D-Arabinose; D-Xylulose 5-phosphate; L-Arabinose; Glycolaldehyde; D-Ribulose; D-Xylulose; L-Xylulose; D-Galacturonate; Xylitol; 2,5-Dioxopentanoate; Pectate; Ribitol; D-Lyxose; D-Xylonate; L-Ribulose; D-Mannonate; L-Arabitol; D-Tagaturonate; 3-Dehydro-L-gulonate; Pectin; CDP-ribitol; L-Gulonate; D-Altronate; D-Fructuronate; D-Ribitol 5-phosphate; L-Ribulose 5-phosphate; L-Lyxose; D-Arabitol; D-Xylonolactone; Digalacturonate; L-Glyceraldehyde; D-Xylono-1,4-lactone; beta-D-Glucuronoside; L-Xylulose 5-phosphate; 2-Dehydro-3-deoxy-D-xylonate; 5-Dehydro-4-deoxy-D-glucuronate; (4S)-4,6-Dihydroxy-2,5-dioxohexanoate; (4R,5S)-4,5,6-Trihydroxy-2,3-dioxohexanoate; D-Glucuronate 1-phosphate; L-Xylonate; L-Lyxonate; 4-(4-Deoxy-alpha-D-gluc-4-enuronosyl)-D-galacturonate; L-Xylulose 1-phosphate; 3-Dehydro-L-gulonate 6-phosphate; L-Galactonate; 2-Dehydro-3-deoxy-L-galactonate; D-Ribulose 1-phosphate; 4-Deoxy-L-threo-hex-4-enopyranuronate

Related pathways:
  Glycolysis / Gluconeogenesis; Citrate cycle (TCA cycle); Pentose phosphate pathway; Galactose metabolism; Ascorbate and aldarate metabolism; Amino sugar and nucleotide sugar metabolism; Glycerolipid metabolism; Inositol phosphate metabolism; Riboflavin metabolism
